AGORA2 Enterococcus faecalis UAA904: Cell wall biosynthesis
Organism: Enterococcus faecalis UAA904
64 reactions and 31 genes.

- N-Acetyl-beta-D-mannosaminyl-1,4-N-acetyl-D- glucosaminyldiphosphoundecaprenol + 45 CDPglycerol <-> 45 CMP + 45 H+ + Prenol-45n teichoic acid in the cytosol. CDP-glycerol polyglycerophosphate glycerophosphotransferase, encoded by SCM_RS13845 and SCM_RS09145.
- 45 D-alanine + 45 ATP + Prenol-45n teichoic acid -> 45 AMP + 45 H2O + 45 Diphosphate + Prenol-45n teichoic acid-alanine substituted in the cytosol. D-alanine-polyphosphoribitol ligase, encoded by SCM_RS14860 and SCM_RS14855 and SCM_RS14865 and SCM_RS14850.
- Peptidoglycan polymer (n-1 subunits) + Prenol-45n teichoic acid-alanine substituted <-> glycerol teichoic acid (n=45), linked, D-ala substituted + Undecaprenyl phosphate in the cytosol. Teichoic acid D-alanine substituted export, encoded by (SCM_RS12895 or SCM_RS13805) and (SCM_RS12890 or SCM_RS13810).
- UDP-N-acetyl-alpha-D-glucosamine(2-) + Undecaprenyl phosphate -> UMP + Undecaprenyl diphospho N-acetyl-glucosamine in the cytosol. UDP-N-acetylglucosamine:undecaprenylphosphate N-acetylglucosamine -1-phosphate transferase (EC 2.7.8.33), encoded by SCM_RS12950.
- H2O + 30 UDP-N-acetyl-D-galactosamine(2-) + 30 UDPglucose <-> minor teichoic acid (acetylgalactosamine glucose phosphate, n=30) + 30 UDP + 30 UMP in the cytosol. Minor teichoic acid synthesis (n=30), no gene assigned.
- UDP-N-acetylmuramoyl-L-alanyl-gamma-D-glutamyl-L-lysyl-D-alanyl-D-alanine + Undecaprenyl phosphate -> Undecaprenyl-diphospho-N-acetylmuramoyl-L-alanyl-gamma-D-glutamyl-L-lysyl-D-alanyl-D-alanine + UMP in the cytosol. phospho-N-acetylmuramoyl-pentapeptide-transferase (gamma-glutamate) (EC 2.7.8.13), encoded by SCM_RS07585.
- Undecaprenyl-diphospho-N-acetylmuramoyl-L-alanyl-gamma-D-glutamyl-L-lysyl-D-alanyl-D-alanine + UDP-N-acetyl-alpha-D-glucosamine(2-) -> H+ + Undecaprenyl-diphospho-N-acetylmuramoyl-(N-acetylglucosamine)-L-alanyl-gamma-D-glutamyl-L-lysyl-D-alanyl-D-alanine + UDP in the cytosol. UDP-N-acetylglucosamine-N-acetylmuramyl-(pentapeptide)pyrophosphoryl-undecaprenol N-acetylglucosamine transferase (EC 2.4.1.227), encoded by SCM_RS07595.
- ATP + Ammonium + Undecaprenyl-diphospho-N-acetylmuramoyl-(N-acetylglucosamine)-L-alanyl-gamma-D-glutamyl-L-lysyl-D-alanyl-D-alanine -> ADP + H+ + phosphate + Undecaprenyl-diphospho-N-acetylmuramoyl-(N-acetylglucosamine)-L-alanyl-D-isoglutaminyl-L-lysyl-D-alanyl-D-alanine in the cytosol. glutamine synthetase (uaaGgla) (EC 6.3.1.2), encoded by SCM_RS12775.
- Undecaprenyl phosphate + UDP-N-acetylmuramoyl-L-alanyl-D-glutamyl-meso-2,6-diaminopimeloyl-D-alanyl-D-alanine -> Undecaprenyl-diphospho-N-acetylmuramoyl-L-alanyl-D-glutamyl-meso-2,6-diaminopimeloyl-D-alanyl-D-alanine + UMP in the cytosol. phospho-N-acetylmuramoyl-pentapeptide-transferase (meso-2,6-diaminopimelate) (EC 2.7.8.13), encoded by SCM_RS07585.
- UDP-N-acetyl-alpha-D-glucosamine(2-) + Undecaprenyl-diphospho-N-acetylmuramoyl-L-alanyl-D-glutamyl-meso-2,6-diaminopimeloyl-D-alanyl-D-alanine -> H+ + Undecaprenyl-diphospho-N-acetylmuramoyl-(N-acetylglucosamine)-L-ala-D-glu-meso-2,6-diaminopimeloyl-D-ala-D-ala + UDP in the cytosol. UDP-N-acetylglucosamine-N-acetylmuramyl-(pentapeptide)pyrophosphoryl-undecaprenol N-acetylglucosamine transferase (EC 2.4.1.227), encoded by SCM_RS07595.
- ATP + Ammonium + Undecaprenyl-diphospho-N-acetylmuramoyl-(N-acetylglucosamine)-L-ala-D-glu-meso-2,6-diaminopimeloyl-D-ala-D-ala -> ADP + H+ + phosphate + Undecaprenyl-diphospho-N-acetylmuramoyl-(N-acetylglucosamine)-L-alanyl-D-glutaminyl-meso-2,6-diaminopimeloyl-D-alanyl-D-alanine in the cytosol. glutamine synthetase (uaagmda) (EC 6.3.1.2), encoded by SCM_RS12775.
- Peptidoglycan polymer (n-1 subunits) + H+ + Undecaprenyl-diphospho-N-acetylmuramoyl-(N-acetylglucosamine)-L-ala-D-glu-meso-2,6-diaminopimeloyl-D-ala-D-ala -> Peptidoglycan polymer (n subunits) + CO2 + Undecaprenyl diphosphate in the cytosol. Peptidoglycan subunit synthesis, encoded by SCM_RS05745 or SCM_RS11550 or SCM_RS09025.
- H2O + Undecaprenyl diphosphate -> H+ + phosphate + Undecaprenyl phosphate in the cytosol. undecaprenyl-diphosphatase (EC 3.6.1.27), encoded by SCM_RS13605.
- Peptidoglycan polymer (n-1 subunits) + Prenol-45n teichoic acid-glucose substituted <-> glycerol teichoic acid (n=45), linked, glucose substituted + Undecaprenyl phosphate in the cytosol. Teichoic acid glucose substituted export, encoded by (SCM_RS13810 or SCM_RS12890) and (SCM_RS13805 or SCM_RS12895).
- Peptidoglycan polymer (n-1 subunits) + Prenol-45n teichoic acid <-> glycerol teichoic acid (n=45), linked, unsubstituted + Undecaprenyl phosphate in the cytosol. Teichoic acid unsubstituted export, encoded by (SCM_RS12895 or SCM_RS13805) and (SCM_RS12890 or SCM_RS13810).
- Prenol-45n teichoic acid + 45 UDPglucose <-> 45 H+ + Prenol-45n teichoic acid-glucose substituted + 45 UDP in the cytosol. Polyglycerol-phosphate alpha-glucosyltransferase, no gene assigned.
- Ethanolamine -> Acetaldehyde + Ammonium in the cytosol. Ethanolamine ammonia-lyase (EC 4.3.1.7), encoded by SCM_RS11025 or SCM_RS11020.
- Acetyl-CoA + D-Glucosamine 1-phosphate -> N-Acetyl-D-glucosamine 1-phosphate + CoA + H+ in the cytosol. glucosamine-1-phosphate N-acetyltransferase (EC 2.3.1.157), encoded by 1157373.3.118_5_4.peg.
- ATP + Ammonium + Undecaprenyl-diphospho-N-acetylmuramoyl-(N-acetylglucosamine)-L-alanyl-D-glutamyl-L-lysyl-D-alanyl-D-alanine -> ADP + H+ + phosphate + Undecaprenyl-diphospho-N-acetylmuramoyl-(N-acetylglucosamine)-L-alanyl-D-glutaminyl-L-lysyl-D-alanyl-D-alanine in the cytosol. glutamine synthetase (uaaAgld) (EC 6.3.1.2), encoded by SCM_RS12775.
- Glycerol 3-phosphate + fa6coa,Iso-C16:0 CoA Isohexadecanoyl-CoA <-> 1-hexadecanoyl-sn-glycerol 3-phosphate + CoA in the cytosol. Hexadecanoyl(palmitoyl)-glycerol-3-phosphate O-acyltransferase, encoded by SCM_RS16190 and SCM_RS11080.
- 1,2-Diisoheptadecanoyl-sn-glycerol + UDPglucose <-> H+ + Monoglucosyl-1,2 diisoheptadecanoylglycerol + UDP in the cytosol. isoheptadecanoyl-UDP-glucosyltransferase (monoglucosyl), no gene assigned.
- Monoglucosyl-1,2 diisoheptadecanoylglycerol + UDPglucose <-> Diglucosyl-1,2 diisoheptadecanoylglycerol + H+ + UDP in the cytosol. isoheptadecanoyl-UDP-glucosyltransferase (diglucosyl), no gene assigned.
- 24 CDPglycerol + Diglucosyl-1,2 diisoheptadecanoylglycerol <-> 24 CMP + 24 H+ + Isoheptadecanoyllipoteichoic acid (n=24), linked, unsubstituted in the cytosol. isoheptadecanoyl-lipoteichoic acid synthesis (n=24), linked, unsubstituted (EC 2.7.8.12), encoded by SCM_RS13845.
- Isoheptadecanoyllipoteichoic acid (n=24), linked, unsubstituted + 24 UDPglucose <-> 24 H+ + Isoheptadecanoyllipoteichoic acid (n=24), linked, glucose substituted + 24 UDP in the cytosol. Isoheptadecanoyl-lipoteichoic acid synthesis n=24 linked glucose substituted, no gene assigned.
- 24 D-alanine + 24 ATP + Isoheptadecanoyllipoteichoic acid (n=24), linked, unsubstituted -> 24 AMP + 24 H2O + Isoheptadecanoyllipoteichoic acid (n=24), linked, D-alanine substituted + 24 Diphosphate in the cytosol. Isoheptadecanoyl-lipoteichoic acid synthesis n=24 unlinked D-alanine substituted, encoded by SCM_RS14850.
- Isoheptadecanoyllipoteichoic acid (n=24), linked, unsubstituted + 24 UDP-N-acetyl-alpha-D-glucosamine(2-) <-> 24 H+ + Isoheptadecanoyllipoteichoic acid (n=24), linked, N-acetyl-D-glucosamine + 24 UDP in the cytosol. isoheptadecanoyl-lipoteichoic acid synthesis (n=24), linked, N-acetylglucosamine substituted (EC 2.7.8.-), encoded by SCM_RS12950.
- D-Glucosamine 1-phosphate <-> D-Glucosamine 6-phosphate in the cytosol. phosphoglucosamine mutase (EC 5.4.2.10), encoded by 1157373.3.1853_3.peg or 1157373.3.2008_3.peg or 1157373.3.465_3.peg.
- Glycerol 3-phosphate + Stearoyl-CoA (n-C18:0CoA) -> 1-octadecanoyl-sn-glycerol 3-phosphate + CoA in the cytosol. Stearoyl-glycerol-3-phosphate O-acyltransferase, encoded by SCM_RS11080 and SCM_RS16190.
- 1,2-Diacyl-sn-glycerol (dioctadecanoyl, n-C18:0) + UDPglucose -> H+ + Monoglucosyl-1,2 distearoylglycerol + UDP in the cytosol. Stearoyl-UDP-glucosyltransferase monoglucosyl, no gene assigned.
- Monoglucosyl-1,2 distearoylglycerol + UDPglucose -> Diglucosyl-1,2 distearoylglycerol + H+ + UDP in the cytosol. Stearoyl-UDP-glucosyltransferase diglucosyl, no gene assigned.
- 24 CDPglycerol + Diglucosyl-1,2 distearoylglycerol <-> 24 CMP + 24 H+ + Stearoyllipoteichoic acid (n=24), linked, unsubstituted in the cytosol. stearoyl-lipoteichoic acid synthesis (n=24), linked, unsubstituted (EC 2.7.8.12), encoded by SCM_RS13845.
- Stearoyllipoteichoic acid (n=24), linked, unsubstituted + 24 UDPglucose <-> 24 H+ + Stearoyllipoteichoic acid (n=24), linked, glucose substituted + 24 UDP in the cytosol. Stearoyl-lipoteichoic acsd synthesis n=24 linked glucose substituted, no gene assigned.
- 24 D-alanine + 24 ATP + Stearoyllipoteichoic acid (n=24), linked, unsubstituted -> 24 AMP + 24 H2O + 24 Diphosphate + Stearoyllipoteichoic acid (n=24), linked, D-alanine substituted in the cytosol. Stearoyl-lipoteichoic acid synthesis n=24 unlinked D-alanine substituted, encoded by SCM_RS14850.
- Stearoyllipoteichoic acid (n=24), linked, unsubstituted + 24 UDP-N-acetyl-alpha-D-glucosamine(2-) <-> 24 H+ + Stearoyllipoteichoic acid (n=24), linked, N-acetyl-D-glucosamine + 24 UDP in the cytosol. stearoyl-lipoteichoic acid synthesis (n=24), linked, N-acetylglucosamine substituted (EC 2.7.8.-), encoded by SCM_RS12950.
- Glycerol 3-phosphate + Tetradecanoyl-CoA (n-C14:0CoA) <-> 1-tetradecanoyl-sn-glycerol 3-phosphate + CoA in the cytosol. Tetradecanoyl-CoA(myristoyl)-glycerol-3-phosphate O-acyltransferase, encoded by SCM_RS16190 and SCM_RS11080.
- dTDP-4-dehydro-6-deoxy-alpha-D-glucose(2-) -> dTDP-4-dehydro-6-deoxy-L-mannose(2-) in the cytosol. DTDP-4-Dehydrorhamnose 3, 5-Epimerase (EC 5.1.3.13), encoded by SCM_RS12925.
- 24 CDPglycerol + Diglucosyl-1,2 dimyristoylglycerol <-> 24 CMP + 24 H+ + Myristoyllipoteichoic acid (n=24), linked, unsubstituted in the cytosol. myristoyl-lipoteichoic acid synthesis (n=24), linked, unsubstituted (EC 2.7.8.12), encoded by SCM_RS13845.
- 24 D-alanine + 24 ATP + Myristoyllipoteichoic acid (n=24), linked, unsubstituted -> 24 AMP + 24 H2O + Myristoyllipoteichoic acid (n=24), linked, D-alanine substituted + 24 Diphosphate in the cytosol. Myristoyl-lipoteichoic acid synthesis n=24 unlinked D-alanine substituted, encoded by SCM_RS14850.
- Myristoyllipoteichoic acid (n=24), linked, unsubstituted + 24 UDP-N-acetyl-alpha-D-glucosamine(2-) <-> 24 H+ + Myristoyllipoteichoic acid (n=24), linked, N-acetyl-D-glucosamine + 24 UDP in the cytosol. myristoyl-lipoteichoic acid synthesis (n=24), linked, N-acetylglucosamine substituted (EC 2.7.8.-), encoded by SCM_RS12950.
- 24 CDPglycerol + Diglucosyl-1,2 dipalmitoylglycerol <-> 24 CMP + 24 H+ + Palmitoyllipoteichoic acid (n=24), linked, unsubstituted in the cytosol. palmitoyl-lipoteichoic acid synthesis (n=24), linked, unsubstituted (EC 2.7.8.12), encoded by SCM_RS13845.
- 24 D-alanine + 24 ATP + Palmitoyllipoteichoic acid (n=24), linked, unsubstituted -> 24 AMP + 24 H2O + Palmitoyllipoteichoic acid (n=24), linked, D-alanine substituted + 24 Diphosphate in the cytosol. Palmitoyl-lipoteichoic acid synthesis n=24 unlinked D-alanine substituted, encoded by SCM_RS14850.
- Palmitoyllipoteichoic acid (n=24), linked, unsubstituted + 24 UDP-N-acetyl-alpha-D-glucosamine(2-) <-> 24 H+ + Palmitoyllipoteichoic acid (n=24), linked, N-acetyl-D-glucosamine + 24 UDP in the cytosol. palmitoyl-lipoteichoic acid synthesis (n=24), linked, N-acetylglucosamine substituted (EC 2.7.8.-), encoded by SCM_RS12950.
- 24 CDPglycerol + Diglucosyl-1,2 dianteisopentadecanoylglycerol <-> Anteisopentadecanoyllipoteichoic acid (n=24), linked, unsubstituted + 24 CMP + 24 H+ in the cytosol. anteisopentadecanoyl-lipoteichoic acid synthesis (n=24), linked, unsubstituted (EC 2.7.8.12), encoded by SCM_RS13845.
- Anteisopentadecanoyllipoteichoic acid (n=24), linked, unsubstituted + 24 D-alanine + 24 ATP -> Anteisopentadecanoyllipoteichoic acid (n=24), linked, D-alanine substituted + 24 AMP + 24 H2O + 24 Diphosphate in the cytosol. Anteisopentadecanoyl-lipoteichoic acid synthesis n=24 unlinked D-alanine substituted, encoded by SCM_RS14850.
- Anteisopentadecanoyllipoteichoic acid (n=24), linked, unsubstituted + 24 UDP-N-acetyl-alpha-D-glucosamine(2-) <-> Anteisopentadecanoyllipoteichoic acid (n=24), linked, N-acetyl-D-glucosamine + 24 H+ + 24 UDP in the cytosol. anteisopentadecanoyl-lipoteichoic acid synthesis (n=24), linked, N-acetylglucosamine substituted (EC 2.7.8.-), encoded by SCM_RS12950.
- 24 CDPglycerol + Diglucosyl-1,2 dianteisoheptadecanoylglycerol <-> Anteisoheptadecanoyllipoteichoic acid (n=24), linked, unsubstituted + 24 CMP + 24 H+ in the cytosol. anteisoheptadecanoyl-lipoteichoic acid synthesis (n=24), linked, unsubstituted (EC 2.7.8.12), encoded by SCM_RS13845.
- Anteisoheptadecanoyllipoteichoic acid (n=24), linked, unsubstituted + 24 UDPglucose <-> Anteisoheptadecanoyllipoteichoic acid (n=24), linked, glucose substituted + 24 H+ + 24 UDP in the cytosol. Anteisoheptadecanoyl-lipoteichoic acid synthesis n=24 linked glucose substituted, no gene assigned.
- Anteisoheptadecanoyllipoteichoic acid (n=24), linked, unsubstituted + 24 D-alanine + 24 ATP -> Anteisoheptadecanoyllipoteichoic acid (n=24), linked, D-alanine substituted + 24 AMP + 24 H2O + 24 Diphosphate in the cytosol. Anteisoheptadecanoyl-lipoteichoic acid synthesis n=24 unlinked D-alanine substituted, encoded by SCM_RS14850.
- Anteisoheptadecanoyllipoteichoic acid (n=24), linked, unsubstituted + 24 UDP-N-acetyl-alpha-D-glucosamine(2-) <-> Anteisoheptadecanoyllipoteichoic acid (n=24), linked, N-acetyl-D-glucosamine + 24 H+ + 24 UDP in the cytosol. anteisoheptadecanoyl-lipoteichoic acid synthesis (n=24), linked, N-acetylglucosamine substituted (EC 2.7.8.-), encoded by SCM_RS12950.
- 24 CDPglycerol + Diglucosyl-1,2 diisotetradecanoylglycerol <-> 24 CMP + 24 H+ + Isotetradecanoyllipoteichoic acid (n=24), linked, unsubstituted in the cytosol. isotetradecanoyl-lipoteichoic acid synthesis (n=24), linked, unsubstituted (EC 2.7.8.12), encoded by SCM_RS13845.
- 24 D-alanine + 24 ATP + Isotetradecanoyllipoteichoic acid (n=24), linked, unsubstituted -> 24 AMP + 24 H2O + Isotetradecanoyllipoteichoic acid (n=24), linked, D-alanine substituted + 24 Diphosphate in the cytosol. Isotetradecanoyl-lipoteichoic acid synthesis n=24 unlinked D-alanine substituted, encoded by SCM_RS14850.
- Isotetradecanoyllipoteichoic acid (n=24), linked, unsubstituted + 24 UDP-N-acetyl-alpha-D-glucosamine(2-) <-> 24 H+ + Isotetradecanoyllipoteichoic acid (n=24), linked, N-acetyl-D-glucosamine + 24 UDP in the cytosol. isotetradecanoyl-lipoteichoic acid synthesis (n=24), linked, N-acetylglucosamine substituted (EC 2.7.8.-), encoded by SCM_RS12950.
- 24 CDPglycerol + Diglucosyl-1,2 diisopentadecanoylglycerol <-> 24 CMP + 24 H+ + Isopentadecanoyllipoteichoic acid (n=24), linked, unsubstituted in the cytosol. isopentadecanoyl-lipoteichoic acid synthesis (n=24), linked, unsubstituted (EC 2.7.8.12), encoded by SCM_RS13845.
- 24 D-alanine + 24 ATP + Isopentadecanoyllipoteichoic acid (n=24), linked, unsubstituted -> 24 AMP + 24 H2O + Isopentadecanoyllipoteichoic acid (n=24), linked, D-alanine substituted + 24 Diphosphate in the cytosol. Isopentadecanoyl-lipoteichoic acid synthesis n=24 unlinked D-alanine substituted, encoded by SCM_RS14850.
- Isopentadecanoyllipoteichoic acid (n=24), linked, unsubstituted + 24 UDP-N-acetyl-alpha-D-glucosamine(2-) <-> 24 H+ + Isopentadecanoyllipoteichoic acid (n=24), linked, N-acetyl-D-glucosamine + 24 UDP in the cytosol. isopentadecanoyl-lipoteichoic acid synthesis (n=24), linked, N-acetylglucosamine substituted (EC 2.7.8.-), encoded by SCM_RS12950.
- 24 CDPglycerol + Diglucosyl-1,2 diisohexadecanoylglycerol <-> 24 CMP + 24 H+ + Isohexadecanoyllipoteichoic acid (n=24), linked, unsubstituted in the cytosol. isohexadecanoyl-lipoteichoic acid synthesis (n=24), linked, unsubstituted (EC 2.7.8.12), encoded by SCM_RS13845.
- 24 D-alanine + 24 ATP + Isohexadecanoyllipoteichoic acid (n=24), linked, unsubstituted -> 24 AMP + 24 H2O + Isohexadecanoyllipoteichoic acid (n=24), linked, D-alanine substituted + 24 Diphosphate in the cytosol. Isohexadecanoyl-lipoteichoic acid synthesis n=24 unlinked D-alanine substituted, encoded by SCM_RS14850.
- Isohexadecanoyllipoteichoic acid (n=24), linked, unsubstituted + 24 UDP-N-acetyl-alpha-D-glucosamine(2-) <-> 24 H+ + Isohexadecanoyllipoteichoic acid (n=24), linked, N-acetyl-D-glucosamine + 24 UDP in the cytosol. isohexadecanoyl-lipoteichoic acid synthesis (n=24), linked, N-acetylglucosamine substituted (EC 2.7.8.-), encoded by SCM_RS12950.
- H+ + NADPH + UDP-N-acetyl-3-O-(1-carboxyvinyl)-D-glucosamine -> NADP+ + UDP-N-acetylmuramate in the cytosol. UDP-N-acetylenolpyruvoylglucosamine reductase (EC 1.1.1.158), encoded by SCM_RS14790.
- L-alanine + ATP + UDP-N-acetylmuramate -> ADP + H+ + phosphate + UDP-N-acetylmuramoyl-L-alanine in the cytosol. UDP-N-acetylmuramoyl-L-alanine synthetase (EC 6.3.2.8), encoded by SCM_RS12145.
- ATP + D-Glutamate + UDP-N-acetylmuramoyl-L-alanine -> ADP + H+ + phosphate + UDP-N-acetylmuramoyl-L-alanyl-D-glutamate in the cytosol. UDP-N-acetylmuramoyl-L-alanyl-D-glutamate synthetase (EC 6.3.2.9), encoded by SCM_RS07590.
- meso-2,6-Diaminoheptanedioate + ATP + UDP-N-acetylmuramoyl-L-alanyl-D-glutamate -> ADP + H+ + phosphate + UDP-N-acetylmuramoyl-L-alanyl-D-gamma-glutamyl-meso-2,6-diaminopimelate in the cytosol. UDP-N-acetylmuramoyl-L-alanyl-D-glutamyl-meso-2,6-diaminopimelate synthetase (EC 6.3.2.13), no gene assigned.
- D-Alanyl-D-alanine + ATP + UDP-N-acetylmuramoyl-L-alanyl-D-gamma-glutamyl-meso-2,6-diaminopimelate -> ADP + H+ + phosphate + UDP-N-acetylmuramoyl-L-alanyl-D-glutamyl-meso-2,6-diaminopimeloyl-D-alanyl-D-alanine in the cytosol. UDP-N-acetylmuramoyl-L-alanyl-D-glutamyl-meso-2,6-diaminopimeloyl-D-alanyl-D-alanine synthetase (EC 6.3.2.15), no gene assigned.
- Farnesyl diphosphate + 8 Isopentenyl diphosphate -> 8 Diphosphate + Undecaprenyl diphosphate in the cytosol. Undecaprenyl diphosphate synthase (EC 2.5.1.31), encoded by SCM_RS13855.

Genes: SCM_RS12950, SCM_RS14860, SCM_RS14855, SCM_RS14865, SCM_RS14850, SCM_RS13845, SCM_RS09145, SCM_RS11025, SCM_RS11020, 1157373.3.118_5_4.peg, SCM_RS12775, SCM_RS16190, SCM_RS11080, SCM_RS07585, SCM_RS05745, SCM_RS11550, SCM_RS09025, 1157373.3.1853_3.peg, 1157373.3.2008_3.peg, 1157373.3.465_3.peg, SCM_RS12925, SCM_RS12895, SCM_RS13805, SCM_RS12890, SCM_RS13810, SCM_RS07595, SCM_RS07590, SCM_RS12145, SCM_RS14790, SCM_RS13605, SCM_RS13855